A KEGG organism pathway
Organism: Brachyspira pilosicoli 95/1000 (Prokaryotes > Bacteria > Spirochaetota > Brachyspira)
Genes are placed on KEGG's reference pathway by orthology. The organism may not use every step.

Interactions and regulation (reference wiring, genes placed by orthology):
Key: -> activation, -| inhibition, => induced expression, =| repressed expression, --- binding, -+- dissociation, ..> indirect effect, -/- lost interaction, ... state change.
Orthophosphate is linked to BP951000_0447 [phoR] (relation type not given)
BP951000_0447 [phoR] -> ompR (phosphorylation)
ompR => alp
Nitrogen is linked to ntrY (relation type not given)
the complex of cheA + mcpB/BP951000_0603 [mcp]/BP951000_2331 [mcp] + cheW -> cheY; cheB (phosphorylation)
cheB -| mcpB/BP951000_0603 [mcp]/BP951000_2331 [mcp] (demethylation)
cheR -> mcpB/BP951000_0603 [mcp]/BP951000_2331 [mcp] (methylation)

Genes:
BP951000_0447: putative phosphate regulon sensor protein [K07636; EC 2.7.13.3]
ompR (BP951000_0446): transcriptional regulatory protein [K07658]
alp (BP951000_0693): alkaline protease, Alp [K01077; EC 3.1.3.1]
ptsS (BP951000_0275): phosphate ABC transporter phosphate binding protein [K02040]
degQ (BP951000_0826): serine endoprotease [K04771; EC 3.4.21.107]
flaB2 (BP951000_1343): endoflagellar protein, FlaB2 [K02406]
flaB2 (BP951000_0216): flagellar protein, FlaB2 [K02406]
flaB3 (BP951000_1195): periplasmic flagellar filament protein, FlaB3 [K02406]
fliA (BP951000_2201): RNA polymerase sigma factor [K02405]
motA (BP951000_0764): flagellar Motor Protein, MotA [K02556]
dnaA (BP951000_0595): chromosomal replication initiation protein [K02313]
BP951000_0312: response regulatory protein [K02490]
csrA (BP951000_0047): carbon storage regulator [K03563]
glnS (BP951000_0088): glutamine synthetase [K01915; EC 6.3.1.2]
ntrY (BP951000_1377): histidine kinase [K13598; EC 2.7.13.3]
BP951000_0637: acetyl-CoA acetyltransferase [K00626; EC 2.3.1.9]
BP951000_0709: acetyl-CoA acetyltransferase [K00626; EC 2.3.1.9]
yqi (BP951000_1542): Yqi [K00626; EC 2.3.1.9]
rpoN (BP951000_1604): RNA polymerase sigma 54 subunit, RpoN [K03092]
cheR (BP951000_0462): chemotaxis protein methyltransferase, CheR [K00575; EC 2.1.1.80]
cheR (BP951000_1054): chemotaxis protein methyltransferase, CheR [K00575; EC 2.1.1.80]
mcpB (BP951000_0214): methyl-accepting chemotaxis sensory transducer [K03406]
mcpB (BP951000_0785): methyl-accepting chemotaxis protein B [K03406]
mcpB (BP951000_0007): methyl-accepting chemotaxis protein B [K03406]
BP951000_0603: putative methyl-accepting protein [K03406]
mcpB (BP951000_1276): methyl-accepting chemotaxis protein B [K03406]
mcpB (BP951000_1875): methyl-accepting chemotaxis sensory transducer [K03406]
mcpB (BP951000_1891): methyl-accepting chemotaxis protein B [K03406]
mcpB (BP951000_2267): methyl-accepting chemotaxis protein B [K03406]
BP951000_2331: tsr1 [K03406]
mcpB (BP951000_1776): methyl-accepting chemotaxis protein B [K03406]
cheW (BP951000_2125): purine-binding chemotaxis protein; regulation [K03408]
cheW (BP951000_0463): chemotaxis protein, CheW [K03408]
cheW (BP951000_1887): putative chemotaxis signal transduction protein, CheW [K03408]
cheA (BP951000_0464): chemotaxis histidine kinase, CheA [K03407; EC 2.7.13.3]
cheA (BP951000_0338): chemotaxis histidine kinase, CheA [K03407; EC 2.7.13.3]
cheY (BP951000_0465): chemotaxis response regulator, CheY [K03413]
cheY (BP951000_0151): chemotaxis response regulator, CheY [K03413]
cheY (BP951000_1055): chemotaxis response regulator, CheY [K03413]
cheB (BP951000_0460): response regulator receiver modulated CheB methylesterase [K03412; EC 3.1.1.61, 3.5.1.44]
cheB (BP951000_1332): methyl-accepting chemotaxis proteins (MCP)-glutamate methylesterase, CheB [K03412; EC 3.1.1.61, 3.5.1.44]
crp (BP951000_2120): cAMP-binding protein, regulatory protein [K10914]
tolC (BP951000_1821): outer membrane efflux protein [K12340]
tolC (BP951000_1264): outer membrane protein, TolC [K12340]

Name of this pathway: Two-component system - Brachyspira pilosicoli 95/1000
KEGG pathway bpo02020
Class: Environmental Information Processing > Signal transduction
